# Phosphotransferase system (PTS) - Haemophilus influenzae R2846 (nontypeable)
KEGG pathway hie02060
Organism: Haemophilus influenzae R2846 (nontypeable) (Prokaryotes > Bacteria > other Gammaproteobacteria > Haemophilus)
Derived from the reference map by orthology, which does not show that the pathway is active here.
Class: Environmental Information Processing > Membrane transport

The phosphoenolpyruvate (PEP)-dependent phosphotransferase system (PTS) is a major mechanism used by bacteria for uptake of carbohydrates, particularly hexoses, hexitols, and disaccharides, where the source of energy is from PEP. The PTS consists of two general components, enzyme I (EI) and histidine phosphocarrier protein (HPr), and of membrane-bound sugar specific permeases (enzymes II). Each enzyme II (EII) complex consists of one or two hydrophobic integral membrane domains (domains C and D) and two hydrophilic domains (domains A and B). EII complexes may exist as distinct proteins or as a single multidomain protein. The PTS catalyzes the uptake of carbohydrates and their conversion into their respective phosphoesters during transport. There are four successive phosphoryl transfers in the PTS. Initial autophosphorylation of EI, using PEP as a substrate, is followed by transfer of the phosphoryl group from EI to HPr. EIIA catalyzes the self-phosphoryl transfer from HPr after which the phosphoryl group is transferred to histidine or cysteine residues of EIIB. The sugar is transported through the membrane-bound EIIC and is phosphorylated by the appropriate sugar-specific EIIB.

[Interactions and regulation (reference wiring, genes placed by orthology)]
ptsI activates ptsH by phosphorylation.
ptsH activates crr by phosphorylation.
crr is linked to D-Glucose 6-phosphate (relation type not given).
crr is linked to Maltose 6'-phosphate/D-Glucose 6-phosphate (relation type not given).
crr is linked to Arbutin 6-phosphate/Salicin 6-phosphate/6-Phospho-beta-D-glucosyl-(1,4)-D-glucose (relation type not given).
crr is linked to N-Acetylmuramic acid 6-phosphate (relation type not given).
crr is linked to alpha,alpha'-Trehalose 6-phosphate (relation type not given).
ptsI activates fruB/ptsH by phosphorylation.
fruB/ptsH activates fruA by phosphorylation.
D-Glucose is linked to crr (relation type not given).
fruK is linked to beta-D-Fructose 1,6-bisphosphate (relation type not given).
Maltose/D-Glucose is linked to crr (relation type not given).
Arbutin/Salicin/Cellobiose is linked to crr (relation type not given).
Nitrogen is linked to ptsN (relation type not given).
alpha,alpha-Trehalose is linked to crr (relation type not given).
N-Acetylmuramate is linked to crr (relation type not given).

[Genes]
ptsI (R2846_0679): PTS system, phosphoenolpyruvate-protein phosphotransferase [K08483; EC 2.7.3.9]
ptsH (R2846_0678): PTS system, phosphocarrier protein HPr [K02784]
crr (R2846_0680): PTS system, glucose-specific IIA component Crr [K02777; EC 2.7.1.-]
fruB (R2846_0131): PTS system, fructose-specific IIA/fpr component [K11183; EC 2.7.1.202]
fruA (R2846_0133): PTS system, fructose-specific IIBC component [K02770; EC 2.7.1.202]
fruK (R2846_0132): Fructose-1-phosphate kinase [K00882; EC 2.7.1.56]
ptsN (R2846_1195): PtsN-like protein [K02806; EC 2.7.1.-]

[Compounds on the reference map, across all species]
Pyruvate; D-Glucose; Ascorbate; Phosphoenolpyruvate; Sucrose; D-Glucose 6-phosphate; D-Fructose; D-Galactose; N-Acetyl-D-glucosamine; D-Mannose; Cellobiose; Maltose; Lactose; D-Mannose 6-phosphate; D-Glucosamine; D-Glucosamine 6-phosphate; D-Fructose 1,6-bisphosphate; N-Acetyl-D-glucosamine 6-phosphate; Mannitol; D-Mannitol 1-phosphate; alpha,alpha'-Trehalose 6-phosphate; Nitrogen; D-Sorbitol; alpha,alpha-Trehalose; D-Fructose 1-phosphate; Sorbitol 6-phosphate; D-Galactose 6-phosphate; N-Acetyl-D-galactosamine; Salicin; Sorbose; Chitobiose; Galactitol; D-Glucoside; D-Galactosamine; N-Acetylmuramate; Sorbose 1-phosphate; Maltose 6'-phosphate; 2-Amino-2-deoxy-D-gluconate; 6-Phospho-beta-D-glucosyl-(1,4)-D-glucose; Lactose 6'-phosphate; Arbutin; Arbutin 6-phosphate; Salicin 6-phosphate; Galactitol 1-phosphate; N-Acetyl-D-galactosamine 6-phosphate; D-Galactosamine 6-phosphate; 2-O-(alpha-D-Mannosyl)-D-glycerate; L-Ascorbate 6-phosphate; Fructoselysine; Fructoselysine 6-phosphate; Sucrose 6-phosphate; N-Acetylmuramic acid 6-phosphate; 2-O-(6-Phospho-alpha-mannosyl)-D-glycerate; D-Glucosaminate-6-phosphate; Glucoselysine; Glucoselysine-6-phosphate; N,N'-Diacetylchitobiose 6'-phosphate

[Related pathways]
Fructose and mannose metabolism
